One subsystem of AGORA2 Enterococcus faecalis WH571, a genome-scale metabolic model of Enterococcus faecalis WH571, version 2.01: 9 reactions and 6 genes.

reaction | equation | compartment | EC | gene rule | PMID
Myo-Inositol 1-Phosphatase | Water + 1D-myo-inositol 1-phosphate(2-) -> myo-inositol + hydrogenphosphate | cytosol | 3.1.3.25 | UE1_RS17625 | -
inositol 2 dehydrogenase | myo-inositol + Nicotinamide adenine dinucleotide -> 2-Inosose + proton + Nicotinamide adenine dinucleotide - reduced | cytosol | 1.1.1.18 | UE1_RS16980 | -
2-Inosose dehydratase | 2-Inosose -> D-2,3-Diketo 4-deoxy-epi-inositol + Water | cytosol | 4.2.1.44 | UE1_RS16975 | -
D-2,3-Diketo 4-deoxy-epi-inositol dehydratase | D-2,3-Diketo 4-deoxy-epi-inositol + Water -> 2-deoxy-5-keto-D-gluconic acid + proton | cytosol | 3.7.1 | UE1_RS17000 | -
5-deoxy-glucuronate isomerase (EC 5.3.1.-) | 5-Deoxy glucuronic acid <-> 2-deoxy-5-keto-D-gluconic acid | cytosol | 5.3.1.30 | UE1_RS16995 | -
2-Deoxy-5-Keto-D-gluconate kinase | ATP + 2-deoxy-5-keto-D-gluconic acid -> ADP + 6-phosphonato-5-dehydro-2-deoxy-D-gluconate(3-) + proton | cytosol | 2.7.1.92 | UE1_RS17005 and UE1_RS16995 | -
D-2,3-Dikety 4-deoxy-epi-inisitol dehydratase | D-2,3-Diketo 4-deoxy-epi-inositol + Water -> 5-Deoxy glucuronic acid + proton | cytosol | 3.7.1.22 | UE1_RS17000 | -
Myo-Inositol 3-Phosphatase | Water + 1D-myo-inositol 3-phosphate(2-) -> myo-inositol + hydrogenphosphate | cytosol | 3.1.3.25 | UE1_RS17625 | -
Myo-Inositol 4-Phosphatase | Water + 1D-myo-inositol 4-phosphate(2-) -> myo-inositol + hydrogenphosphate | cytosol | 3.1.3.25 | UE1_RS17625 | -

Subsystem: Inositol phosphate metabolism